iPfu, Genome-scale metabolic model of Pyrococcus furiosus Strain DSM 3638 (zhanglab/GEM-iPfu): "Polyamine biosynthesis"
Organism: an organism or community that the file does not name
10 reactions and 5 genes.

reaction | equation | compartment | EC | gene rule | PMID
R00566: Pyruvoyl-dependent arginine decarboxylase (ArgDC) | L-Arginine (Arg-L) => CO2 + Agmatine | cytosol | 4.1.1.19 | PF1623 | 18702616
R01157: Agmatine amidinohydrolase (Agmatinase) | H2O + Agmatine => Urea + Putrescine | cytosol | 3.5.3.11 | PF1957 | -
R01920_H: S-adenosylmethioninamine:putrescine 3-aminopropyltransferase, Spermidine synthase (Spsyn) | Putrescine + S-Adenosylmethioninamine => Proton (H+) + 5-Methylthioadenosine + Spermidine | cytosol | 2.5.1.16 | PF0127 | 11297011
R00178: Pyruvoyl-dependent S-adenosylmethionine decarboxylase proenzyme (AMDC) | S-Adenosyl-L-methionine (SAM) + Proton (H+) => CO2 + S-Adenosylmethioninamine | cytosol | 4.1.1.50 | PF1930 | 11297011
R02869_H: S-adenosylmethioninamine:spermidine 3-aminopropyltransferase, Spermidine synthase (Spsyn) | Spermidine + S-Adenosylmethioninamine => Proton (H+) + 5-Methylthioadenosine + Spermine | cytosol | 2.5.1.22 | PF0127 | 24610711
R10338_H: S-adenosyl 3-(methylthio)propylamine:agmatine 3-aminopropyl transferase (ACAPT) | Agmatine + S-Adenosylmethioninamine => Proton (H+) + 5-Methylthioadenosine + N1-(3-Aminopropyl)agmatine | cytosol | 2.5.1.104 | PF0127 | 17545282, 24610711
R10347: N1-aminopropylagmatine amidinohydrolase, Agmatinase | H2O + N1-(3-Aminopropyl)agmatine => Urea + Spermidine | cytosol | 3.5.3.24 | PF1957 | 24610711
R11159_H: S-adenosyl 3-(methylthio)propylamine:spermidine 3-aminopropyltransferase (N4-aminopropylspermidine synthesizing) | Spermidine + S-Adenosylmethioninamine => Proton (H+) + 5-Methylthioadenosine + N4-Aminopropylspermidine | cytosol | 2.5.1.128 | PF1111 | 24610711
R11160: S-adenosyl 3-(methylthio)propylamine:N4-aminopropylspermidine 3-aminopropyltransferase [N4-bis(aminopropyl)spermidine synthesizing] | S-Adenosylmethioninamine + N4-Aminopropylspermidine => 5-Methylthioadenosine + N4-Bis(aminopropyl)spermidine | cytosol | 2.5.1.128 | PF1111 | 24610711
polyas: polyamine biosynthesis | Spermidine <=> Polyamine | cytosol | - | - | 11297011

Genes: PF1930, PF1623, PF1957, PF0127, PF1111